Stickland Reaction in an organism or community that the file does not name
Subsystem of GCF_009874095.1 (pascalaldo/bigg_models_data), a genome-scale metabolic model of an organism or community that the file does not name. It holds 3 reactions and 2 genes.
The model file names no subsystems; reactions are grouped by the subsystem or pathway that their identifiers have in BiGG, VMH, KEGG or MetaCyc, so a group may be only a fragment of its pathway.

1. D-alanine transaminase (ALATA_D), EC 2.6.1.21
   2-Oxoglutarate + D-Alanine ⇌ D-Glutamate + Pyruvate  (cytosol)
   Genes: CLOINNGCF_009874095_15605 or CLOINNGCF_009874095_17825

2. IPPT
   ADP + Propanoyl phosphate ⇌ ATP + Isovalerate  (cytosol)

3. OIVD2E
   (S)-3-Methyl-2-oxopentanoate + CoA + 4 H+ + NAD+ → CO2 + 2-methylbutanoyl-CoA + NADH  (cytosol)

Genes: CLOINNGCF_009874095_15605, CLOINNGCF_009874095_17825